Cardiolipin Biosynthesis CL(18:1(11Z)/22:5(4Z,7Z,10Z,13Z,16Z)/22:5(4Z,7Z,10Z,13Z,16Z)/16:1(9Z)) (SMP0070677, PW071693)

Organism: Mus musculus
Category: Metabolic

Summary:
Cardiolipin (CL) is an important component of the inner mitochondrial membrane where it constitutes about 20% of the total lipid composition. It is essential for the optimal function of numerous enzymes that are involved in mitochondrial energy metabolism (Wikipedia). Cardiolipin biosynthesis occurs mainly in the mitochondria, but there also exists an alternative synthesis route for CDP-diacylglycerol that takes place in the endoplasmic reticulum. This second route may supplement this pathway. All membrane-localized enzymes are coloured dark green in the image. First, dihydroxyacetone phosphate (or glycerone phosphate) from glycolysis is used by the cytosolic enzyme glycerol-3-phosphate dehydrogenase [NAD(+)] to synthesize sn-glycerol 3-phosphate. Second, the mitochondrial outer membrane enzyme glycerol-3-phosphate acyltransferase esterifies an acyl-group to the sn-1 position of sn-glycerol 3-phosphate to form 1-acyl-sn-glycerol 3-phosphate (lysophosphatidic acid or LPA). Third, the enzyme 1-acyl-sn-glycerol-3-phosphate acyltransferase converts LPA into phosphatidic acid (PA or 1,2-diacyl-sn-glycerol 3-phosphate) by esterifying an acyl-group to the sn-2 position of the glycerol backbone. PA is then transferred to the inner mitochondrial membrane to continue cardiolipin synthesis. Fourth, magnesium-dependent phosphatidate cytidylyltransferase catalyzes the conversion of PA into CDP-diacylglycerol. Fifth, CDP-diacylglycerol--glycerol-3-phosphate 3-phosphatidyltransferase synthesizes phosphatidylglycerophosphate (PGP). Sixth, phosphatidylglycerophosphatase and protein-tyrosine phosphatase dephosphorylates PGP to form phosphatidylglycerol (PG). Last, cardiolipin synthase catalyzes the synthesis of cardiolipin by transferring a phosphatidyl group from a second CDP-diacylglycerol to PG. It requires a divalent metal cation cofactor.

Steps:
1. NADH + Dihydroxyacetone phosphate + Hydrogen Ion => NAD + Glycerol 3-phosphate; catalyst: Glycerol-3-phosphate dehydrogenase [NAD(+)], cytoplasmic (Gpd1)
2. Glycerol 3-phosphate + cis-Vaccenoyl-CoA => Coenzyme A + LPA(18:1(11Z)/0:0); catalyst: Glycerol-3-phosphate acyltransferase 1, mitochondrial (Gpam)
3. Osbondoyl-CoA + LPA(18:1(11Z)/0:0) => Coenzyme A + PA(18:1(11Z)/22:5(4Z,7Z,10Z,13Z,16Z)); catalyst: 1-acyl-sn-glycerol-3-phosphate acyltransferase epsilon (Agpat5)
4. Transport: PA(18:1(11Z)/22:5(4Z,7Z,10Z,13Z,16Z)) [Mitochondrial Outer Membrane] => PA(18:1(11Z)/22:5(4Z,7Z,10Z,13Z,16Z)) [Mitochondrial Inner Membrane]
5. Cytidine triphosphate + PA(18:1(11Z)/22:5(4Z,7Z,10Z,13Z,16Z)) => CDP-DG(18:1(11Z)/22:5(4Z,7Z,10Z,13Z,16Z)) + Pyrophosphate; catalyst: Phosphatidate cytidylyltransferase 2 (Cds2); EC 2.7.7.41
6. CDP-DG(18:1(11Z)/22:5(4Z,7Z,10Z,13Z,16Z)) + Glycerol 3-phosphate => Cytidine monophosphate + PGP(18:1(11Z)/22:5(4Z,7Z,10Z,13Z,16Z)); catalyst: CDP-diacylglycerol--glycerol-3-phosphate 3-phosphatidyltransferase, mitochondrial (Pgs1); EC 2.7.8.5
7. Water + PGP(18:1(11Z)/22:5(4Z,7Z,10Z,13Z,16Z)) => PG(18:1(11Z)/22:5(4Z,7Z,10Z,13Z,16Z)) + Phosphate; catalyst: Phosphatidylglycerophosphatase and protein-tyrosine phosphatase 1 (Ptpmt1)
8. PG(18:1(11Z)/22:5(4Z,7Z,10Z,13Z,16Z)) + CDP-DG(22:5(4Z,7Z,10Z,13Z,16Z)/16:1(9Z)) => Cytidine monophosphate + CL(18:1(11Z)/22:5(4Z,7Z,10Z,13Z,16Z)/22:5(4Z,7Z,10Z,13Z,16Z)/16:1(9Z)); catalyst: Cardiolipin synthase (CMP-forming) (Crls1)

Linked pathways:
Glycolysis via Dihydroxyacetone phosphate

Proteins:
Glycerol-3-phosphate acyltransferase 1, mitochondrial (Gpam, Q61586); Phosphatidylglycerophosphatase and protein-tyrosine phosphatase 1 (Ptpmt1, Q66GT5); CDP-diacylglycerol--glycerol-3-phosphate 3-phosphatidyltransferase, mitochondrial (Pgs1, Q8BHF7); Phosphatidate cytidylyltransferase 2 (Cds2, Q99L43); 1-acyl-sn-glycerol-3-phosphate acyltransferase epsilon (Agpat5, Q9D1E8); Cardiolipin synthase (CMP-forming) (Crls1, Q80ZM8); Glycerol-3-phosphate dehydrogenase [NAD(+)], cytoplasmic (Gpd1, P13707)

Metabolites:
CDP-DG(18:1(11Z)/22:5(4Z,7Z,10Z,13Z,16Z)); CDP-DG(22:5(4Z,7Z,10Z,13Z,16Z)/16:1(9Z)); CL(18:1(11Z)/22:5(4Z,7Z,10Z,13Z,16Z)/22:5(4Z,7Z,10Z,13Z,16Z)/16:1(9Z)); Coenzyme A; Cytidine monophosphate; Cytidine triphosphate; Dihydroxyacetone phosphate; Glycerol 3-phosphate; Hydrogen Ion; LPA(18:1(11Z)/0:0); NAD; NADH; Osbondoyl-CoA; PA(18:1(11Z)/22:5(4Z,7Z,10Z,13Z,16Z)); PG(18:1(11Z)/22:5(4Z,7Z,10Z,13Z,16Z)); PGP(18:1(11Z)/22:5(4Z,7Z,10Z,13Z,16Z)); Phosphate; Pyrophosphate; Water; cis-Vaccenoyl-CoA